stearate biosynthesis II (bacteria and plants) in an organism or community that the file does not name
Subsystem of Methanothermobacter_A_sp_ (MetabioinfomicsLab/Sanguineti_2025_code), a genome-scale metabolic model of an organism or community that the file does not name. It holds 33 reactions and 1 gene.

reaction | equation | compartment | EC | gene rule | PMID
rxn00873_c0: Butanoate:CoA ligase (AMP-forming) | ATP + CoA + Butyrate → H+ + PPi + AMP + Butyryl-CoA | cytosol | 6.2.1.3 | mca_mca_bin_63425_contig_83482_916_2565 | -
rxn00947_c0: Palmitate:CoA ligase (AMP-forming) | ATP + CoA + Palmitate → H+ + PPi + AMP + Palmitoyl-CoA | cytosol | 6.2.1.3 | mca_mca_bin_63425_contig_83482_916_2565 | -
rxn05247_c0: FACOAL140(ISO) | ATP + CoA + fa1 → PPi + AMP + fa1coa | cytosol | 6.2.1.3 | mca_mca_bin_63425_contig_83482_916_2565 | -
rxn05248_c0: FACOAL150(anteiso) | ATP + CoA + fa4 → PPi + AMP + fa4coa | cytosol | 6.2.1.3 | mca_mca_bin_63425_contig_83482_916_2565 | -
rxn05249_c0: FACOAL150(ISO) | ATP + CoA + fa3 → PPi + AMP + fa3coa | cytosol | 6.2.1.3 | mca_mca_bin_63425_contig_83482_916_2565 | -
rxn05250_c0: FACOAL160(ISO) | ATP + CoA + fa6 → PPi + AMP + fa6coa | cytosol | 6.2.1.3 | mca_mca_bin_63425_contig_83482_916_2565 | -
rxn05251_c0: FACOAL170(anteiso) | ATP + CoA + fa12 → PPi + AMP + fa12coa | cytosol | 6.2.1.3 | mca_mca_bin_63425_contig_83482_916_2565 | -
rxn05252_c0: FACOAL170(ISO) | ATP + CoA + fa11 → PPi + AMP + fa11coa | cytosol | 6.2.1.3 | mca_mca_bin_63425_contig_83482_916_2565 | -
rxn05736_c0: acyl-coenzyme A ligase | ATP + CoA + Myristic acid → H+ + PPi + AMP + Myristoyl-CoA | cytosol | 6.2.1.3 | mca_mca_bin_63425_contig_83482_916_2565 | -
rxn08448_c0: fatty-acid-CoA ligase (decanoate transport via vectoral Co-A coupling) | ATP [cytosol] + CoA [cytosol] + H+ [extracellular space] + Decanoate [extracellular space] → 2 H+ [cytosol] + PPi [cytosol] + AMP [cytosol] + Decanoyl-CoA [cytosol] | several | 6.2.1.3 | mca_mca_bin_63425_contig_83482_916_2565 | -
rxn08449_c0: fatty-acid-CoA ligase (dodecanoate transport via vectoral Co-A coupling) | ATP [cytosol] + CoA [cytosol] + H+ [extracellular space] + ddca [extracellular space] → 2 H+ [cytosol] + PPi [cytosol] + AMP [cytosol] + Lauroyl-CoA [cytosol] | several | 6.2.1.3 | mca_mca_bin_63425_contig_83482_916_2565 | -
rxn08450_c0: fatty-acid-CoA ligase (tetradecanoate transport via vectoral Co-A coupling) | ATP [cytosol] + CoA [cytosol] + H+ [extracellular space] + Myristic acid [extracellular space] → 2 H+ [cytosol] + PPi [cytosol] + AMP [cytosol] + Myristoyl-CoA [cytosol] | several | 6.2.1.3 | mca_mca_bin_63425_contig_83482_916_2565 | -
rxn08451_c0: fatty-acid-CoA ligase (tetradecenoate transport via vectoral Co-A coupling) | ATP [cytosol] + CoA [cytosol] + H+ [extracellular space] + tetradecenoate [extracellular space] → H+ [cytosol] + PPi [cytosol] + AMP [cytosol] + Tetradecenoyl-CoA [cytosol] | several | 6.2.1.3 | mca_mca_bin_63425_contig_83482_916_2565 | -
rxn08452_c0: fatty-acid-CoA ligase (hexadecanoate transport via vectoral Co-A coupling) | ATP [cytosol] + CoA [cytosol] + H+ [extracellular space] + Palmitate [extracellular space] → 2 H+ [cytosol] + PPi [cytosol] + AMP [cytosol] + Palmitoyl-CoA [cytosol] | several | 6.2.1.3 | mca_mca_bin_63425_contig_83482_916_2565 | -
rxn08453_c0: fatty-acid-CoA ligase (hexadecenoate transport via vectoral Co-A coupling) | ATP [cytosol] + CoA [cytosol] + H+ [extracellular space] + hexadecenoate [extracellular space] → H+ [cytosol] + PPi [cytosol] + AMP [cytosol] + Hexadecenoyl-CoA [cytosol] | several | 6.2.1.3 | mca_mca_bin_63425_contig_83482_916_2565 | -
rxn08454_c0: fatty-acid-CoA ligase (octadecanoate transport via vectoral Co-A coupling) | ATP [cytosol] + CoA [cytosol] + H+ [extracellular space] + ocdca [extracellular space] → 2 H+ [cytosol] + PPi [cytosol] + AMP [cytosol] + strcoa [cytosol] | several | 6.2.1.3 | mca_mca_bin_63425_contig_83482_916_2565 | -
rxn08455_c0: fatty-acid-CoA ligase (octadecenoate transport via vectoral Co-A coupling) | ATP [cytosol] + CoA [cytosol] + H+ [extracellular space] + octadecenoate [extracellular space] → H+ [cytosol] + PPi [cytosol] + AMP [cytosol] + Octadecenoyl-CoA [cytosol] | several | 6.2.1.3 | mca_mca_bin_63425_contig_83482_916_2565 | -
rxn08456_c0: fatty-acid-CoA ligase (hexanoate transport via vectoral Co-A coupling) | ATP [cytosol] + CoA [cytosol] + H+ [extracellular space] + Hexanoate [extracellular space] → 2 H+ [cytosol] + PPi [cytosol] + AMP [cytosol] + Hexanoyl-CoA [cytosol] | several | 6.2.1.3 | mca_mca_bin_63425_contig_83482_916_2565 | -
rxn08457_c0: fatty-acid-CoA ligase (octanoate transport via vectoral Co-A coupling) | ATP [cytosol] + CoA [cytosol] + H+ [extracellular space] + octanoate [extracellular space] → 2 H+ [cytosol] + PPi [cytosol] + AMP [cytosol] + Octanoyl-CoA [cytosol] | several | 6.2.1.3 | mca_mca_bin_63425_contig_83482_916_2565 | -
rxn09444_c0: octanoyl-CoA ligase | ATP + CoA + octanoate → H+ + PPi + AMP + Octanoyl-CoA | cytosol | 6.2.1.3 | mca_mca_bin_63425_contig_83482_916_2565 | -
rxn09447_c0: fatty-acid--CoA ligase (octadecynoate) | ATP + CoA + octadecynoate → PPi + AMP + Octadecynoyl-CoA | cytosol | 6.2.1.3 | mca_mca_bin_63425_contig_83482_916_2565 | -
rxn09449_c0: acyl-coenzyme A ligase | ATP + CoA + ocdca → H+ + PPi + AMP + strcoa | cytosol | 6.2.1.3 | mca_mca_bin_63425_contig_83482_916_2565 | -
rxn09452_c0: acyl-coenzyme A ligase | ATP + CoA + ddca → H+ + PPi + AMP + Lauroyl-CoA | cytosol | 6.2.1.3 | mca_mca_bin_63425_contig_83482_916_2565 | -
rxn09453_c0: fatty-acid--CoA ligase (decanoate), peroxisomal | ATP + CoA + Decanoate → H+ + PPi + AMP + Decanoyl-CoA | cytosol | 6.2.1.3 | mca_mca_bin_63425_contig_83482_916_2565 | -
rxn10019_c0: fatty-acid--CoA ligase (Iso-C16:1) | ATP + CoA + Fatty acid (Iso-C16:1) ⇌ H+ + PPi + AMP + Iso-C16:1 CoA | cytosol | 6.2.1.3 | mca_mca_bin_63425_contig_83482_916_2565 | -
rxn10020_c0: fatty-acid--CoA ligase (anteiso-C17:1) | ATP + CoA + Fatty acid (Anteiso-C17:1) ⇌ H+ + PPi + AMP + Anteiso-C17:1 CoA | cytosol | 6.2.1.3 | mca_mca_bin_63425_contig_83482_916_2565 | -
rxn10021_c0: fatty-acid--CoA ligase (Iso-C17:1) | ATP + CoA + Fatty acid (Iso-C17:1) ⇌ H+ + PPi + AMP + Iso-C17:1 CoA | cytosol | 6.2.1.3 | mca_mca_bin_63425_contig_83482_916_2565 | -
rxn10404_c0: fatty-acid--CoA ligase (Iso-C14:0) | ATP + CoA + fa1 → PPi + AMP + Iso-C14:0 CoA | cytosol | 6.2.1.3 | mca_mca_bin_63425_contig_83482_916_2565 | -
rxn10405_c0: fatty-acid--CoA ligase (anteiso-C15:0) | ATP + CoA + fa4 → PPi + AMP + Anteiso-C15:0 CoA | cytosol | 6.2.1.3 | mca_mca_bin_63425_contig_83482_916_2565 | -
rxn10406_c0: fatty-acid--CoA ligase (Iso-C15:0) | ATP + CoA + fa3 → PPi + AMP + Iso-C15:0 CoA | cytosol | 6.2.1.3 | mca_mca_bin_63425_contig_83482_916_2565 | -
rxn10407_c0: fatty-acid--CoA ligase (Iso-C16:0) | ATP + CoA + fa6 → PPi + AMP + Iso-C16:0 CoA | cytosol | 6.2.1.3 | mca_mca_bin_63425_contig_83482_916_2565 | -
rxn10409_c0: fatty-acid--CoA ligase (Iso-C17:0) | ATP + CoA + fa11 → PPi + AMP + Iso-C17:0 CoA | cytosol | 6.2.1.3 | mca_mca_bin_63425_contig_83482_916_2565 | -
rxn12282_c0: acyl coa transferase (c18:1(c9)) | ATP + CoA + Oleate → H+ + PPi + AMP + cis-octadec-9-enoyl-coa | cytosol | 6.2.1.3 | mca_mca_bin_63425_contig_83482_916_2565 | -